Phenylalanine, tyrosine and tryptophan biosynthesis in Latilactobacillus curvatus
Subsystem of Latilactobacillus_curvatus_ELA204098_testmultiplegenomes (TheMEMOLab/SalmonMicrobialGenomeAtlas_SMGA), a genome-scale metabolic model of Latilactobacillus curvatus. It holds 5 reactions and 5 genes.
The model file names no subsystems; reactions are grouped by the subsystem or pathway that their identifiers have in BiGG, VMH, KEGG or MetaCyc, so a group may be only a fragment of its pathway.

1. Phosphoenolpyruvate D erythrose 4 phosphate C 1 carboxyvinyltransferase phosphate hydrolysing 2 carboxy 2 oxoethyl forming, EC 2.5.1.54, 4.1.2.15
   H2O + Phosphoenolpyruvate + D-Erythrose 4-phosphate -> Phosphate + 2-Dehydro-3-deoxy-D-arabino-heptonate 7-phosphate  (cytosol)
   Genes: Latilactobacillus_curvatus_ELA204098__testmultiplegenomes.RAST.CDS.178

2. 2 Dehydro 3 deoxy D arabino heptonate 7 phosphate phosphate lyase cyclyzing, EC 4.2.3.4
   2-Dehydro-3-deoxy-D-arabino-heptonate 7-phosphate -> Phosphate + 3-Dehydroquinate  (cytosol)
   Genes: Latilactobacillus_curvatus_ELA204098__testmultiplegenomes.RAST.CDS.177

3. 3 Dehydroquinate hydro lyase, EC 4.2.1.10
   3-Dehydroquinate -> H2O + 3-Dehydroshikimate  (cytosol)
   Genes: Latilactobacillus_curvatus_ELA204098__testmultiplegenomes.RAST.CDS.11

4. Shikimate NADP plus 3 oxidoreductase, EC 1.1.1.25, 1.1.1.282
   NADP+ + Shikimate <-> H+ + NADPH + 3-Dehydroshikimate  (cytosol)
   Genes: Latilactobacillus_curvatus_ELA204098__testmultiplegenomes.RAST.CDS.179

5. ATP shikimate 3 phosphotransferase, EC 2.7.1.71
   ATP + Shikimate -> ADP + H+ + Shikimate 5-phosphate  (cytosol)
   Genes: Latilactobacillus_curvatus_ELA204098__testmultiplegenomes.RAST.CDS.176

Genes: Latilactobacillus_curvatus_ELA204098__testmultiplegenomes.RAST.CDS.178, Latilactobacillus_curvatus_ELA204098__testmultiplegenomes.RAST.CDS.176, Latilactobacillus_curvatus_ELA204098__testmultiplegenomes.RAST.CDS.179, Latilactobacillus_curvatus_ELA204098__testmultiplegenomes.RAST.CDS.177, Latilactobacillus_curvatus_ELA204098__testmultiplegenomes.RAST.CDS.11